Generic genome-scale metabolic model of Homo sapiens (QuantitativeBiology/ai-hackathon-humangem): Formation and hydrolysis of cholesterol esters
Organism: Homo sapiens
179 reactions and 4 genes.

reaction | equation | compartment | EC | gene rule | PMID
cholesterol-ester plasma pool to cholesterol-ester-10,13,16,19-docosa conversion | cholesterol-ester plasma pool → 0.0001 cholesterol-ester-10,13,16,19-docosa + 0.0001 cholesterol-ester-10,13,16-docosa + 0.0001 cholesterol-ester-10-hepta + 0.0001 cholesterol-ester-11,14,17-eico + 0.0001 cholesterol-ester-11,14-eicosa + 0.0001 cholesterol-ester-11-docose + 0.0001 cholesterol-ester-11-eico + 0.0001 cholesterol-ester-12,15,18,21-tetracosa + 0.0001 cholesterol-ester-13,16,19-doco + 0.0001 cholesterol-ester-13,16-docosa + 0.0001 cholesterol-ester-13-docose + 0.0001 cholesterol-ester-13-eicose + 0.0001 cholesterol-ester-13-octade + 0.0001 cholesterol-ester-15-tetra + 0.0041 cholesterol-ester-4,7,10,13,16,19-doco + 0.0001 cholesterol-ester-4,7,10,13,16-docosa + 0.0071 cholesteryl (5Z,8Z,11Z,14Z,17Z)-eicosapentaenoate + 0.0001 cholesterol-ester-5,8,11-eico + 0.0001 cholesterol-ester-5-tetra + 0.0001 cholesterol-ester-6,9,12,15,18,21-tetra + 0.0001 cholesterol-ester-6,9,12,15,18-tetraco + 0.0001 cholesterol-ester-6,9,12,15-octa + 0.0001 cholesterol-ester-6,9-octa + 0.0001 cholesterol-ester-7,10,13,16,19-docosa + 0.0001 cholesterol-ester-7,10,13,16-docosa + 0.0406 cholesterol-ester-7-hexa + 0.0001 cholesterol-ester-7-octade + 0.0001 cholesterol-ester-7-tetrade + 0.0001 cholesterol-ester-8,11,14,17-eico + 0.0001 cholesterol-ester-8,11-eico + 0.0001 cholesterol-ester-9,12,15,18,21-tetra + 0.0001 cholesterol-ester-9,12,15,18-tetraco + 0.0001 cholesterol-ester-9-eicose + 0.0001 cholesterol-ester-9-heptade + 0.0001 cholesterol-ester-9-octa + 0.0001 cholesterol-ester-9-tetrade + 0.0518 cholesterol-ester-arach + 0.0001 cholesterol-ester-cis-vac + 0.005 cholesterol-ester-dihomo-gamma + 0.0001 cholesterol-ester-docosa + 0.0001 cholesterol-ester-eico + 0.0001 cholesterol-ester-gamma-lin + 0.0001 cholesterol-ester-heneico + 0.0001 cholesterol-ester-hepta + 0.0001 cholesterol-ester-hexacosa + 0.0001 cholesterol-ester-hexecose + 0.0001 cholesterol-ester-laur + 0.5254 cholesterol-ester-lin + 0.0061 cholesterol-ester-linolen + 0.0081 cholesterol-ester-myrist + 0.0001 cholesterol-ester-nanode + 0.1958 cholesterol-ester-ol + 0.138 cholesterol-ester-palm + 0.0001 cholesterol-ester-palmn + 0.0001 cholesterol-ester-penta + 0.0132 cholesterol-ester-stea + 0.0001 cholesterol-ester-tetraco + 0.0001 cholesterol-ester-trico + 0.0001 cholesterol-ester-tridec | lysosome | - | - | -
Steryl-ester acylhydrolase | cholesterol-ester-10,13,16,19-docosa + H2O → 10,13,16,19-docosatetraenoic acid + cholesterol + H+ | lysosome | 3.1.1.13 | LIPA or CEL | -
Steryl-ester acylhydrolase | cholesterol-ester-10,13,16-docosa + H2O → (10Z,13Z,16Z)-docosatrienoic acid + cholesterol + H+ | lysosome | 3.1.1.13 | LIPA or CEL | -
Steryl-ester acylhydrolase | cholesterol-ester-10-hepta + H2O → (10Z)-heptadecenoic acid + cholesterol + H+ | lysosome | 3.1.1.13 | LIPA or CEL | -
Steryl-ester acylhydrolase | cholesterol-ester-11,14,17-eico + H2O → (11Z,14Z,17Z)-eicosatrienoic acid + cholesterol + H+ | lysosome | 3.1.1.13 | LIPA or CEL | -
Steryl-ester acylhydrolase | cholesterol-ester-11,14-eicosa + H2O → (11Z,14Z)-eicosadienoic acid + cholesterol + H+ | lysosome | 3.1.1.13 | LIPA or CEL | -
Steryl-ester acylhydrolase | cholesterol-ester-11-docose + H2O → cholesterol + cis-cetoleic acid + H+ | lysosome | 3.1.1.13 | LIPA or CEL | -
Steryl-ester acylhydrolase | cholesterol-ester-11-eico + H2O → cholesterol + cis-gondoic acid + H+ | lysosome | 3.1.1.13 | LIPA or CEL | -
Steryl-ester acylhydrolase | cholesterol-ester-12,15,18,21-tetracosa + H2O → 12,15,18,21-tetracosatetraenoic acid + cholesterol + H+ | lysosome | 3.1.1.13 | LIPA or CEL | -
Steryl-ester acylhydrolase | cholesterol-ester-13,16,19-doco + H2O → 13,16,19-docosatrienoic acid + cholesterol + H+ | lysosome | 3.1.1.13 | LIPA or CEL | -
Steryl-ester acylhydrolase | cholesterol-ester-13,16-docosa + H2O → (13Z,16Z)-docosadienoic acid + cholesterol + H+ | lysosome | 3.1.1.13 | LIPA or CEL | -
Steryl-ester acylhydrolase | cholesterol-ester-13-docose + H2O → cholesterol + cis-erucic acid + H+ | lysosome | 3.1.1.13 | LIPA or CEL | -
Steryl-ester acylhydrolase | cholesterol-ester-13-eicose + H2O → (13Z)-eicosenoic acid + cholesterol + H+ | lysosome | 3.1.1.13 | LIPA or CEL | -
Steryl-ester acylhydrolase | cholesterol-ester-13-octade + H2O → (13Z)-octadecenoic acid + cholesterol + H+ | lysosome | 3.1.1.13 | LIPA or CEL | -
Steryl-ester acylhydrolase | cholesterol-ester-15-tetra + H2O → cholesterol + H+ + nervonic acid | lysosome | 3.1.1.13 | LIPA or CEL | -
Steryl-ester acylhydrolase | cholesterol-ester-4,7,10,13,16,19-doco + H2O → cholesterol + DHA + H+ | lysosome | 3.1.1.13 | LIPA or CEL | -
Steryl-ester acylhydrolase | cholesterol-ester-4,7,10,13,16-docosa + H2O → (4Z,7Z,10Z,13Z,16Z)-DPA + cholesterol + H+ | lysosome | 3.1.1.13 | LIPA or CEL | -
Steryl-ester acylhydrolase | cholesteryl (5Z,8Z,11Z,14Z,17Z)-eicosapentaenoate + H2O → cholesterol + EPA + H+ | lysosome | 3.1.1.13 | LIPA or CEL | -
Steryl-ester acylhydrolase | cholesterol-ester-5,8,11-eico + H2O → cholesterol + H+ + mead acid | lysosome | 3.1.1.13 | LIPA or CEL | -
Steryl-ester acylhydrolase | cholesterol-ester-5-tetra + H2O → cholesterol + H+ + physeteric acid | lysosome | 3.1.1.13 | LIPA or CEL | -
Steryl-ester acylhydrolase | cholesterol-ester-6,9,12,15,18,21-tetra + H2O → (6Z,9Z,12Z,15Z,18Z,21Z)-THA + cholesterol + H+ | lysosome | 3.1.1.13 | LIPA or CEL | -
Steryl-ester acylhydrolase | cholesterol-ester-6,9,12,15,18-tetraco + H2O → (6Z,9Z,12Z,15Z,18Z)-TPA + cholesterol + H+ | lysosome | 3.1.1.13 | LIPA or CEL | -
Steryl-ester acylhydrolase | cholesterol-ester-6,9,12,15-octa + H2O → cholesterol + H+ + stearidonic acid | lysosome | 3.1.1.13 | LIPA or CEL | -
Steryl-ester acylhydrolase | cholesterol-ester-6,9-octa + H2O → (6Z,9Z)-octadecadienoic acid + cholesterol + H+ | lysosome | 3.1.1.13 | LIPA or CEL | -
Steryl-ester acylhydrolase | cholesterol-ester-7,10,13,16,19-docosa + H2O → cholesterol + DPA + H+ | lysosome | 3.1.1.13 | LIPA or CEL | -
Steryl-ester acylhydrolase | cholesterol-ester-7,10,13,16-docosa + H2O → adrenic acid + cholesterol + H+ | lysosome | 3.1.1.13 | LIPA or CEL | -
Steryl-ester acylhydrolase | cholesterol-ester-7-hexa + H2O → 7-palmitoleic acid + cholesterol + H+ | lysosome | 3.1.1.13 | LIPA or CEL | -
Steryl-ester acylhydrolase | cholesterol-ester-7-octade + H2O → (7Z)-octadecenoic acid + cholesterol + H+ | lysosome | 3.1.1.13 | LIPA or CEL | -
Steryl-ester acylhydrolase | cholesterol-ester-7-tetrade + H2O → (7Z)-tetradecenoic acid + cholesterol + H+ | lysosome | 3.1.1.13 | LIPA or CEL | -
Steryl-ester acylhydrolase | cholesterol-ester-8,11,14,17-eico + H2O → cholesterol + H+ + omega-3-arachidonic acid | lysosome | 3.1.1.13 | LIPA or CEL | -
Steryl-ester acylhydrolase | cholesterol-ester-8,11-eico + H2O → 8,11-eicosadienoic acid + cholesterol + H+ | lysosome | 3.1.1.13 | LIPA or CEL | -
Steryl-ester acylhydrolase | cholesterol-ester-9,12,15,18,21-tetra + H2O → (9Z,12Z,15Z,18Z,21Z)-TPA + cholesterol + H+ | lysosome | 3.1.1.13 | LIPA or CEL | -
Steryl-ester acylhydrolase | cholesterol-ester-9,12,15,18-tetraco + H2O → (9Z,12Z,15Z,18Z)-TTA + cholesterol + H+ | lysosome | 3.1.1.13 | LIPA or CEL | -
Steryl-ester acylhydrolase | cholesterol-ester-9-eicose + H2O → 9-eicosenoic acid + cholesterol + H+ | lysosome | 3.1.1.13 | LIPA or CEL | -
Steryl-ester acylhydrolase | cholesterol-ester-9-heptade + H2O → 9-heptadecylenic acid + cholesterol + H+ | lysosome | 3.1.1.13 | LIPA or CEL | -
Steryl-ester acylhydrolase | cholesterol-ester-9-octa + H2O → cholesterol + elaidate + H+ | lysosome | 3.1.1.13 | LIPA or CEL | -
Steryl-ester acylhydrolase | cholesterol-ester-9-tetrade + H2O → (9E)-tetradecenoic acid + cholesterol + H+ | lysosome | 3.1.1.13 | LIPA or CEL | -
Steryl-ester acylhydrolase | cholesterol-ester-arach + H2O → arachidonate + cholesterol + H+ | lysosome | 3.1.1.13 | LIPA or CEL | 11230747, 8112342
Steryl-ester acylhydrolase | cholesterol-ester-cis-vac + H2O → cholesterol + cis-vaccenic acid + H+ | lysosome | 3.1.1.13 | LIPA or CEL | -
Steryl-ester acylhydrolase | cholesterol-ester-dihomo-gamma + H2O → cholesterol + dihomo-gamma-linolenate + H+ | lysosome | 3.1.1.13 | LIPA or CEL | -
Steryl-ester acylhydrolase | cholesterol-ester-docosa + H2O → behenic acid + cholesterol + H+ | lysosome | 3.1.1.13 | LIPA or CEL | -
Steryl-ester acylhydrolase | cholesterol-ester-eico + H2O → cholesterol + eicosanoate + H+ | lysosome | 3.1.1.13 | LIPA or CEL | -
Steryl-ester acylhydrolase | cholesterol-ester-gamma-lin + H2O → cholesterol + gamma-linolenate + H+ | lysosome | 3.1.1.13 | LIPA or CEL | -
Steryl-ester acylhydrolase | cholesterol-ester-heneico + H2O → cholesterol + H+ + heneicosanoic acid | lysosome | 3.1.1.13 | LIPA or CEL | -
Steryl-ester acylhydrolase | cholesterol-ester-hepta + H2O → cholesterol + H+ + margaric acid | lysosome | 3.1.1.13 | LIPA or CEL | -
Steryl-ester acylhydrolase | cholesterol-ester-hexacosa + H2O → cerotic acid + cholesterol + H+ | lysosome | 3.1.1.13 | LIPA or CEL | -
Steryl-ester acylhydrolase | cholesterol-ester-hexecose + H2O → cholesterol + H+ + ximenic acid | lysosome | 3.1.1.13 | LIPA or CEL | -
Steryl-ester acylhydrolase | cholesterol-ester-laur + H2O → cholesterol + H+ + lauric acid | lysosome | 3.1.1.13 | LIPA or CEL | -
Steryl-ester acylhydrolase | cholesterol-ester-lin + H2O → cholesterol + H+ + linoleate | lysosome | 3.1.1.13 | LIPA or CEL | 11230747, 8112342
Steryl-ester acylhydrolase | cholesterol-ester-linolen + H2O → cholesterol + H+ + linolenate | lysosome | 3.1.1.13 | LIPA or CEL | -
Steryl-ester acylhydrolase | cholesterol-ester-myrist + H2O → cholesterol + H+ + myristic acid | lysosome | 3.1.1.13 | LIPA or CEL | -
cholesterol-ester plasma pool to cholesterol-ester-10,13,16,19-docosa conversion | cholesterol-ester plasma pool ⇌ 0.0001 cholesterol-ester-10,13,16,19-docosa + 0.0001 cholesterol-ester-10,13,16-docosa + 0.0001 cholesterol-ester-10-hepta + 0.0001 cholesterol-ester-11,14,17-eico + 0.0001 cholesterol-ester-11,14-eicosa + 0.0001 cholesterol-ester-11-docose + 0.0001 cholesterol-ester-11-eico + 0.0001 cholesterol-ester-12,15,18,21-tetracosa + 0.0001 cholesterol-ester-13,16,19-doco + 0.0001 cholesterol-ester-13,16-docosa + 0.0001 cholesterol-ester-13-docose + 0.0001 cholesterol-ester-13-eicose + 0.0001 cholesterol-ester-13-octade + 0.0001 cholesterol-ester-15-tetra + 0.0041 cholesterol-ester-4,7,10,13,16,19-doco + 0.0001 cholesterol-ester-4,7,10,13,16-docosa + 0.0071 cholesteryl (5Z,8Z,11Z,14Z,17Z)-eicosapentaenoate + 0.0001 cholesterol-ester-5,8,11-eico + 0.0001 cholesterol-ester-5-tetra + 0.0001 cholesterol-ester-6,9,12,15,18,21-tetra + 0.0001 cholesterol-ester-6,9,12,15,18-tetraco + 0.0001 cholesterol-ester-6,9,12,15-octa + 0.0001 cholesterol-ester-6,9-octa + 0.0001 cholesterol-ester-7,10,13,16,19-docosa + 0.0001 cholesterol-ester-7,10,13,16-docosa + 0.0406 cholesterol-ester-7-hexa + 0.0001 cholesterol-ester-7-octade + 0.0001 cholesterol-ester-7-tetrade + 0.0001 cholesterol-ester-8,11,14,17-eico + 0.0001 cholesterol-ester-8,11-eico + 0.0001 cholesterol-ester-9,12,15,18,21-tetra + 0.0001 cholesterol-ester-9,12,15,18-tetraco + 0.0001 cholesterol-ester-9-eicose + 0.0001 cholesterol-ester-9-heptade + 0.0001 cholesterol-ester-9-octa + 0.0001 cholesterol-ester-9-tetrade + 0.0518 cholesterol-ester-arach + 0.0001 cholesterol-ester-cis-vac + 0.005 cholesterol-ester-dihomo-gamma + 0.0001 cholesterol-ester-docosa + 0.0001 cholesterol-ester-eico + 0.0001 cholesterol-ester-gamma-lin + 0.0001 cholesterol-ester-heneico + 0.0001 cholesterol-ester-hepta + 0.0001 cholesterol-ester-hexacosa + 0.0001 cholesterol-ester-hexecose + 0.0001 cholesterol-ester-laur + 0.5254 cholesterol-ester-lin + 0.0061 cholesterol-ester-linolen + 0.0081 cholesterol-ester-myrist + 0.0001 cholesterol-ester-nanode + 0.1958 cholesterol-ester-ol + 0.138 cholesterol-ester-palm + 0.0001 cholesterol-ester-palmn + 0.0001 cholesterol-ester-penta + 0.0132 cholesterol-ester-stea + 0.0001 cholesterol-ester-tetraco + 0.0001 cholesterol-ester-trico + 0.0001 cholesterol-ester-tridec | endoplasmic reticulum | - | - | -
Steryl-ester acylhydrolase | cholesterol-ester-10,13,16,19-docosa + H2O → 10,13,16,19-docosatetraenoic acid + cholesterol + H+ | endoplasmic reticulum | 3.1.1.13 | LIPA or CEL | -
Acyl-CoA:cholesterol O-acyltransferase | cholesterol + lauroyl-CoA → cholesterol-ester-laur + CoA | endoplasmic reticulum | 2.3.1.26 | SOAT1 or SOAT2 | -
Steryl-ester acylhydrolase | cholesterol-ester-laur + H2O → cholesterol + H+ + lauric acid | endoplasmic reticulum | 3.1.1.13 | LIPA or CEL | -
Acyl-CoA:cholesterol O-acyltransferase | cholesterol + tridecanoyl-CoA → cholesterol-ester-tridec + CoA | endoplasmic reticulum | 2.3.1.26 | SOAT1 or SOAT2 | -
Steryl-ester acylhydrolase | cholesterol-ester-tridec + H2O → cholesterol + H+ + tridecylic acid | endoplasmic reticulum | 3.1.1.13 | LIPA or CEL | -
Acyl-CoA:cholesterol O-acyltransferase | cholesterol + myristoyl-CoA → cholesterol-ester-myrist + CoA | endoplasmic reticulum | 2.3.1.26 | SOAT1 or SOAT2 | -
Steryl-ester acylhydrolase | cholesterol-ester-myrist + H2O → cholesterol + H+ + myristic acid | endoplasmic reticulum | 3.1.1.13 | LIPA or CEL | -
Acyl-CoA:cholesterol O-acyltransferase | (9E)-tetradecenoyl-CoA + cholesterol → cholesterol-ester-9-tetrade + CoA | endoplasmic reticulum | 2.3.1.26 | SOAT1 or SOAT2 | -
Steryl-ester acylhydrolase | cholesterol-ester-9-tetrade + H2O → (9E)-tetradecenoic acid + cholesterol + H+ | endoplasmic reticulum | 3.1.1.13 | LIPA or CEL | -
Acyl-CoA:cholesterol O-acyltransferase | (7Z)-tetradecenoyl-CoA + cholesterol → cholesterol-ester-7-tetrade + CoA | endoplasmic reticulum | 2.3.1.26 | SOAT1 or SOAT2 | -
Steryl-ester acylhydrolase | cholesterol-ester-7-tetrade + H2O → (7Z)-tetradecenoic acid + cholesterol + H+ | endoplasmic reticulum | 3.1.1.13 | LIPA or CEL | -
Acyl-CoA:cholesterol O-acyltransferase | 5-tetradecenoyl-CoA + cholesterol → cholesterol-ester-5-tetra + CoA | endoplasmic reticulum | 2.3.1.26 | SOAT1 or SOAT2 | -
Steryl-ester acylhydrolase | cholesterol-ester-5-tetra + H2O → cholesterol + H+ + physeteric acid | endoplasmic reticulum | 3.1.1.13 | LIPA or CEL | -
Acyl-CoA:cholesterol O-acyltransferase | cholesterol + pentadecanoyl-CoA → cholesterol-ester-penta + CoA | endoplasmic reticulum | 2.3.1.26 | SOAT1 or SOAT2 | -
Steryl-ester acylhydrolase | cholesterol-ester-penta + H2O → cholesterol + H+ + pentadecylic acid | endoplasmic reticulum | 3.1.1.13 | LIPA or CEL | -
Acyl-CoA:cholesterol O-acyltransferase | cholesterol + palmitoyl-CoA → cholesterol-ester-palm + CoA | endoplasmic reticulum | 2.3.1.26 | SOAT1 or SOAT2 | 2760547, 7822296, 9242919
Steryl-ester acylhydrolase | cholesterol-ester-palm + H2O → cholesterol + H+ + palmitate | endoplasmic reticulum | 3.1.1.13 | LIPA or CEL | 11230747, 8112342
Acyl-CoA:cholesterol O-acyltransferase | 7-hexadecenoyl-CoA + cholesterol → cholesterol-ester-7-hexa + CoA | endoplasmic reticulum | 2.3.1.26 | SOAT1 or SOAT2 | -
Steryl-ester acylhydrolase | cholesterol-ester-7-hexa + H2O → 7-palmitoleic acid + cholesterol + H+ | endoplasmic reticulum | 3.1.1.13 | LIPA or CEL | -
Acyl-CoA:cholesterol O-acyltransferase | cholesterol + palmitoleoyl-CoA → cholesterol-ester-palmn + CoA | endoplasmic reticulum | 2.3.1.26 | SOAT1 or SOAT2 | 2760547, 7822296, 9242919
Steryl-ester acylhydrolase | cholesterol-ester-palmn + H2O → cholesterol + H+ + palmitolate | endoplasmic reticulum | 3.1.1.13 | LIPA or CEL | 11230747, 8112342
Acyl-CoA:cholesterol O-acyltransferase | cholesterol + heptadecanoyl-CoA → cholesterol-ester-hepta + CoA | endoplasmic reticulum | 2.3.1.26 | SOAT1 or SOAT2 | -
Steryl-ester acylhydrolase | cholesterol-ester-hepta + H2O → cholesterol + H+ + margaric acid | endoplasmic reticulum | 3.1.1.13 | LIPA or CEL | -
Acyl-CoA:cholesterol O-acyltransferase | (10Z)-heptadecenoyl-CoA + cholesterol → cholesterol-ester-10-hepta + CoA | endoplasmic reticulum | 2.3.1.26 | SOAT1 or SOAT2 | -
Steryl-ester acylhydrolase | cholesterol-ester-10-hepta + H2O → (10Z)-heptadecenoic acid + cholesterol + H+ | endoplasmic reticulum | 3.1.1.13 | LIPA or CEL | -
Acyl-CoA:cholesterol O-acyltransferase | 9-heptadecenoyl-CoA + cholesterol → cholesterol-ester-9-heptade + CoA | endoplasmic reticulum | 2.3.1.26 | SOAT1 or SOAT2 | -
Steryl-ester acylhydrolase | cholesterol-ester-9-heptade + H2O → 9-heptadecylenic acid + cholesterol + H+ | endoplasmic reticulum | 3.1.1.13 | LIPA or CEL | -
Acyl-CoA:cholesterol O-acyltransferase | cholesterol + stearoyl-CoA → cholesterol-ester-stea + CoA | endoplasmic reticulum | 2.3.1.26 | SOAT1 or SOAT2 | 2760547, 7822296, 9242919
Steryl-ester acylhydrolase | cholesterol-ester-stea + H2O → cholesterol + H+ + stearate | endoplasmic reticulum | 3.1.1.13 | LIPA or CEL | 11230747, 8112342
Acyl-CoA:cholesterol O-acyltransferase | (13Z)-octadecenoyl-CoA + cholesterol → cholesterol-ester-13-octade + CoA | endoplasmic reticulum | 2.3.1.26 | SOAT1 or SOAT2 | -
Steryl-ester acylhydrolase | cholesterol-ester-13-octade + H2O → (13Z)-octadecenoic acid + cholesterol + H+ | endoplasmic reticulum | 3.1.1.13 | LIPA or CEL | -
Acyl-CoA:cholesterol O-acyltransferase | cholesterol + cis-vaccenoyl-CoA → cholesterol-ester-cis-vac + CoA | endoplasmic reticulum | 2.3.1.26 | SOAT1 or SOAT2 | -
Steryl-ester acylhydrolase | cholesterol-ester-cis-vac + H2O → cholesterol + cis-vaccenic acid + H+ | endoplasmic reticulum | 3.1.1.13 | LIPA or CEL | -
Acyl-CoA:cholesterol O-acyltransferase | cholesterol + oleoyl-CoA → cholesterol-ester-ol + CoA | endoplasmic reticulum | 2.3.1.26 | SOAT1 or SOAT2 | 2760547, 7822296, 9242919
Steryl-ester acylhydrolase | cholesterol-ester-ol + H2O → cholesterol + H+ + oleate | endoplasmic reticulum | 3.1.1.13 | LIPA or CEL | 11230747, 8112342
Acyl-CoA:cholesterol O-acyltransferase | (9E)-octadecenoyl-CoA + cholesterol → cholesterol-ester-9-octa + CoA | endoplasmic reticulum | 2.3.1.26 | SOAT1 or SOAT2 | -
Steryl-ester acylhydrolase | cholesterol-ester-9-octa + H2O → cholesterol + elaidate + H+ | endoplasmic reticulum | 3.1.1.13 | LIPA or CEL | -
Acyl-CoA:cholesterol O-acyltransferase | (7Z)-octadecenoyl-CoA + cholesterol → cholesterol-ester-7-octade + CoA | endoplasmic reticulum | 2.3.1.26 | SOAT1 or SOAT2 | -
Steryl-ester acylhydrolase | cholesterol-ester-7-octade + H2O → (7Z)-octadecenoic acid + cholesterol + H+ | endoplasmic reticulum | 3.1.1.13 | LIPA or CEL | -
Acyl-CoA:cholesterol O-acyltransferase | (6Z,9Z)-octadecadienoyl-CoA + cholesterol → cholesterol-ester-6,9-octa + CoA | endoplasmic reticulum | 2.3.1.26 | SOAT1 or SOAT2 | -
Steryl-ester acylhydrolase | cholesterol-ester-6,9-octa + H2O → (6Z,9Z)-octadecadienoic acid + cholesterol + H+ | endoplasmic reticulum | 3.1.1.13 | LIPA or CEL | -
Acyl-CoA:cholesterol O-acyltransferase | cholesterol + nonadecanoyl-CoA → cholesterol-ester-nanode + CoA | endoplasmic reticulum | 2.3.1.26 | SOAT1 or SOAT2 | -
Steryl-ester acylhydrolase | cholesterol-ester-nanode + H2O → cholesterol + H+ + nonadecylic acid | endoplasmic reticulum | 3.1.1.13 | LIPA or CEL | -
Acyl-CoA:cholesterol O-acyltransferase | cholesterol + eicosanoyl-CoA → cholesterol-ester-eico + CoA | endoplasmic reticulum | 2.3.1.26 | SOAT1 or SOAT2 | -
Steryl-ester acylhydrolase | cholesterol-ester-eico + H2O → cholesterol + eicosanoate + H+ | endoplasmic reticulum | 3.1.1.13 | LIPA or CEL | -
Acyl-CoA:cholesterol O-acyltransferase | (13Z)-eicosenoyl-CoA + cholesterol → cholesterol-ester-13-eicose + CoA | endoplasmic reticulum | 2.3.1.26 | SOAT1 or SOAT2 | -
Steryl-ester acylhydrolase | cholesterol-ester-13-eicose + H2O → (13Z)-eicosenoic acid + cholesterol + H+ | endoplasmic reticulum | 3.1.1.13 | LIPA or CEL | -
Acyl-CoA:cholesterol O-acyltransferase | (11Z)-eicosenoyl-CoA + cholesterol → cholesterol-ester-11-eico + CoA | endoplasmic reticulum | 2.3.1.26 | SOAT1 or SOAT2 | -
Steryl-ester acylhydrolase | cholesterol-ester-11-eico + H2O → cholesterol + cis-gondoic acid + H+ | endoplasmic reticulum | 3.1.1.13 | LIPA or CEL | -
Acyl-CoA:cholesterol O-acyltransferase | 9-eicosenoyl-CoA + cholesterol → cholesterol-ester-9-eicose + CoA | endoplasmic reticulum | 2.3.1.26 | SOAT1 or SOAT2 | -
Steryl-ester acylhydrolase | cholesterol-ester-9-eicose + H2O → 9-eicosenoic acid + cholesterol + H+ | endoplasmic reticulum | 3.1.1.13 | LIPA or CEL | -
Acyl-CoA:cholesterol O-acyltransferase | (8Z,11Z)-eicosadienoyl-CoA + cholesterol → cholesterol-ester-8,11-eico + CoA | endoplasmic reticulum | 2.3.1.26 | SOAT1 or SOAT2 | -
Steryl-ester acylhydrolase | cholesterol-ester-8,11-eico + H2O → 8,11-eicosadienoic acid + cholesterol + H+ | endoplasmic reticulum | 3.1.1.13 | LIPA or CEL | -
Acyl-CoA:cholesterol O-acyltransferase | (5Z,8Z,11Z)-eicosatrienoyl-CoA + cholesterol → cholesterol-ester-5,8,11-eico + CoA | endoplasmic reticulum | 2.3.1.26 | SOAT1 or SOAT2 | -
Steryl-ester acylhydrolase | cholesterol-ester-5,8,11-eico + H2O → cholesterol + H+ + mead acid | endoplasmic reticulum | 3.1.1.13 | LIPA or CEL | -
Acyl-CoA:cholesterol O-acyltransferase | cholesterol + heneicosanoyl-CoA → cholesterol-ester-heneico + CoA | endoplasmic reticulum | 2.3.1.26 | SOAT1 or SOAT2 | -
Steryl-ester acylhydrolase | cholesterol-ester-heneico + H2O → cholesterol + H+ + heneicosanoic acid | endoplasmic reticulum | 3.1.1.13 | LIPA or CEL | -
Acyl-CoA:cholesterol O-acyltransferase | cholesterol + docosanoyl-CoA → cholesterol-ester-docosa + CoA | endoplasmic reticulum | 2.3.1.26 | SOAT1 or SOAT2 | -
Steryl-ester acylhydrolase | cholesterol-ester-docosa + H2O → behenic acid + cholesterol + H+ | endoplasmic reticulum | 3.1.1.13 | LIPA or CEL | -
Acyl-CoA:cholesterol O-acyltransferase | (13Z)-docosenoyl-CoA + cholesterol → cholesterol-ester-13-docose + CoA | endoplasmic reticulum | 2.3.1.26 | SOAT1 or SOAT2 | -
Steryl-ester acylhydrolase | cholesterol-ester-13-docose + H2O → cholesterol + cis-erucic acid + H+ | endoplasmic reticulum | 3.1.1.13 | LIPA or CEL | -
Acyl-CoA:cholesterol O-acyltransferase | (11Z)-docosenoyl-CoA + cholesterol → cholesterol-ester-11-docose + CoA | endoplasmic reticulum | 2.3.1.26 | SOAT1 or SOAT2 | -
Steryl-ester acylhydrolase | cholesterol-ester-11-docose + H2O → cholesterol + cis-cetoleic acid + H+ | endoplasmic reticulum | 3.1.1.13 | LIPA or CEL | -
Acyl-CoA:cholesterol O-acyltransferase | cholesterol + tricosanoyl-CoA → cholesterol-ester-trico + CoA | endoplasmic reticulum | 2.3.1.26 | SOAT1 or SOAT2 | -
Steryl-ester acylhydrolase | cholesterol-ester-trico + H2O → cholesterol + H+ + tricosanoic acid | endoplasmic reticulum | 3.1.1.13 | LIPA or CEL | -
Acyl-CoA:cholesterol O-acyltransferase | cholesterol + tetracosanoyl-CoA → cholesterol-ester-tetraco + CoA | endoplasmic reticulum | 2.3.1.26 | SOAT1 or SOAT2 | -
Steryl-ester acylhydrolase | cholesterol-ester-tetraco + H2O → cholesterol + H+ + lignocerate | endoplasmic reticulum | 3.1.1.13 | LIPA or CEL | -
Acyl-CoA:cholesterol O-acyltransferase | (15Z)-tetracosenoyl-CoA + cholesterol → cholesterol-ester-15-tetra + CoA | endoplasmic reticulum | 2.3.1.26 | SOAT1 or SOAT2 | -
Steryl-ester acylhydrolase | cholesterol-ester-15-tetra + H2O → cholesterol + H+ + nervonic acid | endoplasmic reticulum | 3.1.1.13 | LIPA or CEL | -
Acyl-CoA:cholesterol O-acyltransferase | cholesterol + hexacosanoyl-CoA → cholesterol-ester-hexacosa + CoA | endoplasmic reticulum | 2.3.1.26 | SOAT1 or SOAT2 | -
Steryl-ester acylhydrolase | cholesterol-ester-hexacosa + H2O → cerotic acid + cholesterol + H+ | endoplasmic reticulum | 3.1.1.13 | LIPA or CEL | -
Acyl-CoA:cholesterol O-acyltransferase | cholesterol + hexacosenoyl-CoA → cholesterol-ester-hexecose + CoA | endoplasmic reticulum | 2.3.1.26 | SOAT1 or SOAT2 | -
Steryl-ester acylhydrolase | cholesterol-ester-hexecose + H2O → cholesterol + H+ + ximenic acid | endoplasmic reticulum | 3.1.1.13 | LIPA or CEL | -
Acyl-CoA:cholesterol O-acyltransferase | cholesterol + linolenoyl-CoA → cholesterol-ester-linolen + CoA | endoplasmic reticulum | 2.3.1.26 | SOAT1 or SOAT2 | 2760547, 7822296, 9242919
Steryl-ester acylhydrolase | cholesterol-ester-linolen + H2O → cholesterol + H+ + linolenate | endoplasmic reticulum | 3.1.1.13 | LIPA or CEL | 11230747, 8112342
Acyl-CoA:cholesterol O-acyltransferase | (6Z,9Z,12Z,15Z)-octadecatetraenoyl-CoA + cholesterol → cholesterol-ester-6,9,12,15-octa + CoA | endoplasmic reticulum | 2.3.1.26 | SOAT1 or SOAT2 | -
Steryl-ester acylhydrolase | cholesterol-ester-6,9,12,15-octa + H2O → cholesterol + H+ + stearidonic acid | endoplasmic reticulum | 3.1.1.13 | LIPA or CEL | -
Acyl-CoA:cholesterol O-acyltransferase | (8Z,11Z,14Z,17Z)-eicosatetraenoyl-CoA + cholesterol → cholesterol-ester-8,11,14,17-eico + CoA | endoplasmic reticulum | 2.3.1.26 | SOAT1 or SOAT2 | -
Steryl-ester acylhydrolase | cholesterol-ester-8,11,14,17-eico + H2O → cholesterol + H+ + omega-3-arachidonic acid | endoplasmic reticulum | 3.1.1.13 | LIPA or CEL | -
Acyl-CoA:cholesterol O-acyltransferase | (5Z,8Z,11Z,14Z,17Z)-eicosapentaenoyl-CoA + cholesterol → cholesteryl (5Z,8Z,11Z,14Z,17Z)-eicosapentaenoate + CoA | endoplasmic reticulum | 2.3.1.26 | SOAT1 or SOAT2 | -
Steryl-ester acylhydrolase | cholesteryl (5Z,8Z,11Z,14Z,17Z)-eicosapentaenoate + H2O → cholesterol + EPA + H+ | endoplasmic reticulum | 3.1.1.13 | LIPA or CEL | -
Acyl-CoA:cholesterol O-acyltransferase | (7Z,10Z,13Z,16Z,19Z)-docosapentaenoyl-CoA + cholesterol → cholesterol-ester-7,10,13,16,19-docosa + CoA | endoplasmic reticulum | 2.3.1.26 | SOAT1 or SOAT2 | -
Steryl-ester acylhydrolase | cholesterol-ester-7,10,13,16,19-docosa + H2O → cholesterol + DPA + H+ | endoplasmic reticulum | 3.1.1.13 | LIPA or CEL | -
Acyl-CoA:cholesterol O-acyltransferase | (9Z,12Z,15Z,18Z,21Z)-tetracosapentaenoyl-CoA + cholesterol → cholesterol-ester-9,12,15,18,21-tetra + CoA | endoplasmic reticulum | 2.3.1.26 | SOAT1 or SOAT2 | -
Steryl-ester acylhydrolase | cholesterol-ester-9,12,15,18,21-tetra + H2O → (9Z,12Z,15Z,18Z,21Z)-TPA + cholesterol + H+ | endoplasmic reticulum | 3.1.1.13 | LIPA or CEL | -
Acyl-CoA:cholesterol O-acyltransferase | (6Z,9Z,12Z,15Z,18Z,21Z)-tetracosahexaenoyl-CoA + cholesterol → cholesterol-ester-6,9,12,15,18,21-tetra + CoA | endoplasmic reticulum | 2.3.1.26 | SOAT1 or SOAT2 | -
Steryl-ester acylhydrolase | cholesterol-ester-6,9,12,15,18,21-tetra + H2O → (6Z,9Z,12Z,15Z,18Z,21Z)-THA + cholesterol + H+ | endoplasmic reticulum | 3.1.1.13 | LIPA or CEL | -
Acyl-CoA:cholesterol O-acyltransferase | (4Z,7Z,10Z,13Z,16Z,19Z)-docosahexaenoyl-CoA + cholesterol → cholesterol-ester-4,7,10,13,16,19-doco + CoA | endoplasmic reticulum | 2.3.1.26 | SOAT1 or SOAT2 | -
Steryl-ester acylhydrolase | cholesterol-ester-4,7,10,13,16,19-doco + H2O → cholesterol + DHA + H+ | endoplasmic reticulum | 3.1.1.13 | LIPA or CEL | -
Acyl-CoA:cholesterol O-acyltransferase | (11Z,14Z,17Z)-eicosatrienoyl-CoA + cholesterol → cholesterol-ester-11,14,17-eico + CoA | endoplasmic reticulum | 2.3.1.26 | SOAT1 or SOAT2 | -
Steryl-ester acylhydrolase | cholesterol-ester-11,14,17-eico + H2O → (11Z,14Z,17Z)-eicosatrienoic acid + cholesterol + H+ | endoplasmic reticulum | 3.1.1.13 | LIPA or CEL | -
Acyl-CoA:cholesterol O-acyltransferase | 13,16,19-docosatrienoyl-CoA + cholesterol → cholesterol-ester-13,16,19-doco + CoA | endoplasmic reticulum | 2.3.1.26 | SOAT1 or SOAT2 | -
Steryl-ester acylhydrolase | cholesterol-ester-13,16,19-doco + H2O → 13,16,19-docosatrienoic acid + cholesterol + H+ | endoplasmic reticulum | 3.1.1.13 | LIPA or CEL | -
Acyl-CoA:cholesterol O-acyltransferase | 10,13,16,19-docosatetraenoyl-CoA + cholesterol → cholesterol-ester-10,13,16,19-docosa + CoA | endoplasmic reticulum | 2.3.1.26 | SOAT1 or SOAT2 | -
Acyl-CoA:cholesterol O-acyltransferase | 12,15,18,21-tetracosatetraenoyl-CoA + cholesterol → cholesterol-ester-12,15,18,21-tetracosa + CoA | endoplasmic reticulum | 2.3.1.26 | SOAT1 or SOAT2 | -
Steryl-ester acylhydrolase | cholesterol-ester-12,15,18,21-tetracosa + H2O → 12,15,18,21-tetracosatetraenoic acid + cholesterol + H+ | endoplasmic reticulum | 3.1.1.13 | LIPA or CEL | -
Acyl-CoA:cholesterol O-acyltransferase | cholesterol + linoleoyl-CoA → cholesterol-ester-lin + CoA | endoplasmic reticulum | 2.3.1.26 | SOAT1 or SOAT2 | 2760547, 7822296, 9242919
Steryl-ester acylhydrolase | cholesterol-ester-lin + H2O → cholesterol + H+ + linoleate | endoplasmic reticulum | 3.1.1.13 | LIPA or CEL | 11230747, 8112342
Acyl-CoA:cholesterol O-acyltransferase | cholesterol + gamma-linolenoyl-CoA → cholesterol-ester-gamma-lin + CoA | endoplasmic reticulum | 2.3.1.26 | SOAT1 or SOAT2 | 2760547, 7822296, 9242919
Steryl-ester acylhydrolase | cholesterol-ester-gamma-lin + H2O → cholesterol + gamma-linolenate + H+ | endoplasmic reticulum | 3.1.1.13 | LIPA or CEL | 11230747, 8112342
Acyl-CoA:cholesterol O-acyltransferase | cholesterol + dihomo-gamma-linolenoyl-CoA → cholesterol-ester-dihomo-gamma + CoA | endoplasmic reticulum | 2.3.1.26 | SOAT1 or SOAT2 | -
Steryl-ester acylhydrolase | cholesterol-ester-dihomo-gamma + H2O → cholesterol + dihomo-gamma-linolenate + H+ | endoplasmic reticulum | 3.1.1.13 | LIPA or CEL | -
Acyl-CoA:cholesterol O-acyltransferase | arachidonoyl-CoA + cholesterol → cholesterol-ester-arach + CoA | endoplasmic reticulum | 2.3.1.26 | SOAT1 or SOAT2 | 2760547, 7822296, 9242919
Steryl-ester acylhydrolase | cholesterol-ester-arach + H2O → arachidonate + cholesterol + H+ | endoplasmic reticulum | 3.1.1.13 | LIPA or CEL | 11230747, 8112342
Acyl-CoA:cholesterol O-acyltransferase | (7Z,10Z,13Z,16Z)-docosatetraenoyl-CoA + cholesterol → cholesterol-ester-7,10,13,16-docosa + CoA | endoplasmic reticulum | 2.3.1.26 | SOAT1 or SOAT2 | -
Steryl-ester acylhydrolase | cholesterol-ester-7,10,13,16-docosa + H2O → adrenic acid + cholesterol + H+ | endoplasmic reticulum | 3.1.1.13 | LIPA or CEL | -
Acyl-CoA:cholesterol O-acyltransferase | (9Z,12Z,15Z,18Z)-tetracosatetraenoyl-CoA + cholesterol → cholesterol-ester-9,12,15,18-tetraco + CoA | endoplasmic reticulum | 2.3.1.26 | SOAT1 or SOAT2 | -
Steryl-ester acylhydrolase | cholesterol-ester-9,12,15,18-tetraco + H2O → (9Z,12Z,15Z,18Z)-TTA + cholesterol + H+ | endoplasmic reticulum | 3.1.1.13 | LIPA or CEL | -
Acyl-CoA:cholesterol O-acyltransferase | (6Z,9Z,12Z,15Z,18Z)-tetracosapentaenoyl-CoA + cholesterol → cholesterol-ester-6,9,12,15,18-tetraco + CoA | endoplasmic reticulum | 2.3.1.26 | SOAT1 or SOAT2 | -
Steryl-ester acylhydrolase | cholesterol-ester-6,9,12,15,18-tetraco + H2O → (6Z,9Z,12Z,15Z,18Z)-TPA + cholesterol + H+ | endoplasmic reticulum | 3.1.1.13 | LIPA or CEL | -
Acyl-CoA:cholesterol O-acyltransferase | (4Z,7Z,10Z,13Z,16Z)-docosapentaenoyl-CoA + cholesterol → cholesterol-ester-4,7,10,13,16-docosa + CoA | endoplasmic reticulum | 2.3.1.26 | SOAT1 or SOAT2 | -
Steryl-ester acylhydrolase | cholesterol-ester-4,7,10,13,16-docosa + H2O → (4Z,7Z,10Z,13Z,16Z)-DPA + cholesterol + H+ | endoplasmic reticulum | 3.1.1.13 | LIPA or CEL | -
Acyl-CoA:cholesterol O-acyltransferase | (11Z,14Z)-eicosadienoyl-CoA + cholesterol → cholesterol-ester-11,14-eicosa + CoA | endoplasmic reticulum | 2.3.1.26 | SOAT1 or SOAT2 | -
Steryl-ester acylhydrolase | cholesterol-ester-11,14-eicosa + H2O → (11Z,14Z)-eicosadienoic acid + cholesterol + H+ | endoplasmic reticulum | 3.1.1.13 | LIPA or CEL | -
Acyl-CoA:cholesterol O-acyltransferase | (13Z,16Z)-docosadienoyl-CoA + cholesterol → cholesterol-ester-13,16-docosa + CoA | endoplasmic reticulum | 2.3.1.26 | SOAT1 or SOAT2 | -
Steryl-ester acylhydrolase | cholesterol-ester-13,16-docosa + H2O → (13Z,16Z)-docosadienoic acid + cholesterol + H+ | endoplasmic reticulum | 3.1.1.13 | LIPA or CEL | -
Acyl-CoA:cholesterol O-acyltransferase | 10,13,16-docosatrienoyl-CoA + cholesterol → cholesterol-ester-10,13,16-docosa + CoA | endoplasmic reticulum | 2.3.1.26 | SOAT1 or SOAT2 | -
Steryl-ester acylhydrolase | cholesterol-ester-10,13,16-docosa + H2O → (10Z,13Z,16Z)-docosatrienoic acid + cholesterol + H+ | endoplasmic reticulum | 3.1.1.13 | LIPA or CEL | -
Steryl-ester acylhydrolase | cholesterol-ester-tridec + H2O → cholesterol + H+ + tridecylic acid | lysosome | 3.1.1.13 | LIPA or CEL | -
Steryl-ester acylhydrolase | cholesterol-ester-penta + H2O → cholesterol + H+ + pentadecylic acid | lysosome | 3.1.1.13 | LIPA or CEL | -
Steryl-ester acylhydrolase | cholesterol-ester-palm + H2O → cholesterol + H+ + palmitate | lysosome | 3.1.1.13 | LIPA or CEL | 11230747, 8112342
Steryl-ester acylhydrolase | cholesterol-ester-palmn + H2O → cholesterol + H+ + palmitolate | lysosome | 3.1.1.13 | LIPA or CEL | -
Steryl-ester acylhydrolase | cholesterol-ester-stea + H2O → cholesterol + H+ + stearate | lysosome | 3.1.1.13 | LIPA or CEL | 11230747, 8112342
Steryl-ester acylhydrolase | cholesterol-ester-ol + H2O → cholesterol + H+ + oleate | lysosome | 3.1.1.13 | LIPA or CEL | 11230747, 8112342
Steryl-ester acylhydrolase | cholesterol-ester-nanode + H2O → cholesterol + H+ + nonadecylic acid | lysosome | 3.1.1.13 | LIPA or CEL | -
Steryl-ester acylhydrolase | cholesterol-ester-trico + H2O → cholesterol + H+ + tricosanoic acid | lysosome | 3.1.1.13 | LIPA or CEL | -
Steryl-ester acylhydrolase | cholesterol-ester-tetraco + H2O → cholesterol + H+ + lignocerate | lysosome | 3.1.1.13 | LIPA or CEL | -

Genes: LIPA, CEL, SOAT1, SOAT2